Glycolysis / Gluconeogenesis in an organism or community that the file does not name
Subsystem of S69_minglc_871_04-11-2021 (andreas-wagner-uzh/community-assembly-2022), a genome-scale metabolic model of an organism or community that the file does not name. It holds 5 reactions.
The model file names no subsystems; reactions are grouped by the subsystem or pathway that their identifiers have in BiGG, VMH, KEGG or MetaCyc, so a group may be only a fragment of its pathway.

1. alpha-D-Glucose 1-phosphate 1,6-phosphomutase
   Glucose-1-phosphate <-> 6-O-phosphonato-alpha-D-glucopyranose  (cytosol)

2. D-Glyceraldehyde-3-phosphate:NAD+ oxidoreductase(phosphorylating)
   NADH + H+ + 1,3-Bisphospho-D-glycerate -> NAD + Phosphate + Glyceraldehyde3-phosphate  (cytosol)

3. D-glyceraldehyde 3-phosphate:NADP+ oxidoreductase
   H2O + NADP + Glyceraldehyde3-phosphate -> NADPH + H+ + 3pg  (cytosol)

4. pyruvate:thiamin diphosphate acetaldehydetransferase
   Pyruvate + TPP -> CO2 + 2-Hydroxyethyl-ThPP  (cytosol)

5. Ethanol:NADP+ oxidoreductase
   NADP + etoh <-> NADPH + H+ + Acetaldehyde  (cytosol)